# Phosphatidylethanolamine Biosynthesis PE(22:5(7Z,10Z,13Z,16Z,19Z)/24:0) (SMP0071712, PW072728)

Organism: Mus musculus
Category: Metabolite Pathway / Metabolic
Propagated by homology from PW016679

## Description
Phosphatidylethanolamines (PE) are a class of phospholipids that incorporate a phosphoric acid headgroup into a diacylglycerol backbone. They are the second most abundant phospholipid in eukaryotic cell membranes, and contrary to phosphatidylcholine, it is concentrated with phosphatidylserine in the cell membrane's inner leaflet. In the visualization, all enzymes that are dark green in colour are membrane-localized. The first pathway synthesizes phosphatidylethanolamine from ethanolamine via the Kennedy pathway. First, the cytosol-localized enzyme choline/ethanolamine kinase catalyzes the conversion of choline into phosphocholine. Second, choline-phosphate cytidylyltransferase, localized to the endoplasmic reticulum membrane, catalyzes the conversion of phosphocholine to CDP-choline. Last, choline/ethanolaminephosphotransferase catalyzes phosphatidylcholine biosynthesis from CDP-choline. It requires either magnesium or manganese ions as cofactors. Phosphatidylethanolamine is also synthesized from phosphatidylserine at the mitochondrial inner membrane by phosphatidylserine decarboxylase. Phosphatidylserine, itself, is synthesized using a base-exchange reaction with phosphatidylcholine. This reaction is catalyzed by phosphatidylserine synthase which is located in the endoplasmic reticulum membrane.

## Steps
1. PC(22:5(7Z,10Z,13Z,16Z,19Z)/24:0) + L-Serine => Choline + PS(22:5(7Z,10Z,13Z,16Z,19Z)/24:0); enzyme: Phosphatidylserine synthase 1 (Ptdss1); EC 2.7.8.-
2. Transport: PS(22:5(7Z,10Z,13Z,16Z,19Z)/24:0) [Endoplasmic Reticulum Membrane] => PS(22:5(7Z,10Z,13Z,16Z,19Z)/24:0) [Mitochondrial Inner Membrane]
3. PS(22:5(7Z,10Z,13Z,16Z,19Z)/24:0) => PE(22:5(7Z,10Z,13Z,16Z,19Z)/24:0) + Carbon dioxide; enzyme: Phosphatidylserine decarboxylase proenzyme, mitochondrial (Pisd)
4. Transport: PE(22:5(7Z,10Z,13Z,16Z,19Z)/24:0) [Endoplasmic Reticulum Membrane] => PE(22:5(7Z,10Z,13Z,16Z,19Z)/24:0) [Mitochondrial Inner Membrane]
5. Ethanolamine + Adenosine triphosphate => Adenosine diphosphate + Hydrogen Ion + O-Phosphoethanolamine; enzyme: Choline kinase alpha (Chka); EC 2.7.1.82
6. Cytidine triphosphate + O-Phosphoethanolamine => CDP-Ethanolamine + Pyrophosphate; enzyme: Ethanolamine-phosphate cytidylyltransferase (Pcyt2); EC 2.7.7.14
7. CDP-Ethanolamine + DG(22:5(7Z,10Z,13Z,16Z,19Z)/24:0/0:0) => Cytidine monophosphate + PE(22:5(7Z,10Z,13Z,16Z,19Z)/24:0); enzyme: Choline/ethanolaminephosphotransferase 1 (Cept1)

## Linked pathways
Phosphatidylcholine Biosynthesis via PC(22:5(7Z,10Z,13Z,16Z,19Z)/24:0)

## Proteins
Phosphatidylserine synthase 1 (Ptdss1, Q99LH2); Ethanolamine-phosphate cytidylyltransferase (Pcyt2, Q922E4); Choline kinase alpha (Chka, O54804); Choline/ethanolaminephosphotransferase 1 (Cept1, Q8BGS7); Phosphatidylserine decarboxylase proenzyme, mitochondrial (Pisd, Q8BSF4)

## Metabolites
Adenosine diphosphate; Adenosine triphosphate; CDP-Ethanolamine; Carbon dioxide; Choline; Cytidine monophosphate; Cytidine triphosphate; DG(22:5(7Z,10Z,13Z,16Z,19Z)/24:0/0:0); Ethanolamine; Hydrogen Ion; L-Serine; O-Phosphoethanolamine; PC(22:5(7Z,10Z,13Z,16Z,19Z)/24:0); PE(22:5(7Z,10Z,13Z,16Z,19Z)/24:0); PS(22:5(7Z,10Z,13Z,16Z,19Z)/24:0); Pyrophosphate

## References
PMID 19468303, PMID 15489334, PMID 15161093, PMID 21183079, PMID 10432300, PMID 16141072, PMID 6862014